Organism: Homo sapiens
Category: Metabolic

## Description
A triglyceride (TG, triacylglycerol, TAG, or triacylglyceride) is an ester derived from glycerol and three fatty acids. Triglycerides are the main constituents of body fat in humans and other animals, as well as vegetable fat. They are also present in the blood to enable the bidirectional transference of adipose fat and blood glucose from the liver, and are a major component of human skin oils. (Wikipedia) De novo biosynthesis of triglycerides is also known as the phosphatidic acid pathway, and it is mainly associated with the liver and adipose tissue. All membrane-localized enzymes are coloured dark green in the image. First, dihydroxyacetone phosphate (or glycerone phosphate) from glycolysis is used by the cytosolic enzyme glycerol-3-phosphate dehydrogenase [NAD(+)] to synthesize sn-glycerol 3-phosphate. Second, the mitochondrial outer membrane enzyme glycerol-3-phosphate acyltransferase esterifies an acyl-group to the sn-1 position of sn-glycerol 3-phosphate to form 1-acyl-sn-glycerol 3-phosphate (lysophosphatidic acid or LPA). The next three steps are localized to the endoplasmic reticulum membrane. The enzyme 1-acyl-sn-glycerol-3-phosphate acyltransferase converts LPA into phosphatidic acid (1,2-diacyl-sn-glycerol 3-phosphate) by esterifying an acyl-group to the sn-2 position of the glycerol backbone. Next, magnesium-dependent phosphatidate phosphatase catalyzes the conversion of phosphatidic acid into diacylglycerol. Last, the enzyme diacylglycerol O-acyltransferase synthesizes triacylglycerol from diacylglycerol and a fatty acyl-CoA.

## Steps
1. NADH + Dihydroxyacetone phosphate + Hydrogen Ion => NAD + Glycerol 3-phosphate; enzyme: Glycerol-3-phosphate dehydrogenase [NAD(+)], cytoplasmic (GPD1)
2. Glycerol 3-phosphate + cis-Vaccenoyl-CoA => Coenzyme A + LPA(18:1(11Z)/0:0); enzyme: Glycerol-3-phosphate acyltransferase 1, mitochondrial (GPAM)
3. Linoleoyl-CoA + LPA(18:1(11Z)/0:0) => Coenzyme A + PA(18:1(11Z)/18:2(9Z,12Z)); enzyme: 1-acyl-sn-glycerol-3-phosphate acyltransferase alpha (AGPAT1)
4. Water + PA(18:1(11Z)/18:2(9Z,12Z)) => DG(18:1(11Z)/18:2(9Z,12Z)/0:0) + Phosphate; enzyme: Phosphatidate phosphatase LPIN1 (LPIN1)
5. Nervonoyl-CoA + DG(18:1(11Z)/18:2(9Z,12Z)/0:0) => TG(18:1(11Z)/18:2(9Z,12Z)/24:1(15Z)) + Coenzyme A; enzyme: Diacylglycerol O-acyltransferase 1 (DGAT1)

## Linked pathways
Glycolysis via Dihydroxyacetone phosphate

## Proteins
Glycerol-3-phosphate acyltransferase 1, mitochondrial (GPAM, Q9HCL2); Glycerol-3-phosphate dehydrogenase [NAD(+)], cytoplasmic (GPD1, P21695); 1-acyl-sn-glycerol-3-phosphate acyltransferase alpha (AGPAT1, Q99943); Diacylglycerol O-acyltransferase 1 (DGAT1, O75907); Phosphatidate phosphatase LPIN1 (LPIN1, Q14693)

## Metabolites
Coenzyme A; DG(18:1(11Z)/18:2(9Z,12Z)/0:0); Dihydroxyacetone phosphate; Glycerol 3-phosphate; Hydrogen Ion; LPA(18:1(11Z)/0:0); Linoleoyl-CoA; NAD; NADH; Nervonoyl-CoA; PA(18:1(11Z)/18:2(9Z,12Z)); Phosphate; TG(18:1(11Z)/18:2(9Z,12Z)/24:1(15Z)); Water; cis-Vaccenoyl-CoA

## References
PMID 18238778, PMID 21873652, PMID 16214399, PMID 8944226, PMID 24549054, PMID 7772607, PMID 14702039, PMID 17974005

Pathway: De Novo Triacylglycerol Biosynthesis TG(18:1(11Z)/18:2(9Z,12Z)/24:1(15Z)) (SMP0021926, PW022801)